AGORA2 Bacillus thuringiensis serovar berliner ATCC 10792: Tryptophan metabolism
Organism: Bacillus thuringiensis serovar berliner ATCC 10792
14 reactions and 21 genes.

1. Acetyl Coenzyme A C-Acetyltransferase, EC 2.3.1.9
   2 Acetyl-CoA <=> Acetoacetyl-CoA + CoA  (cytosol)
   Genes: BTHUR0008_RS25665 or (BTHUR0008_RS16830 or BTHUR0008_RS24000 or BTHUR0008_RS27795) or (BTHUR0008_RS16830 or BTHUR0008_RS27795 or BTHUR0008_RS24000)

2. anthranilate synthase, EC 4.1.3.27
   chorismate + L-glutamine => anthranilate + L-glutamate + H+ + Pyruvate  (cytosol)
   Genes: 527031.3.2880_1.peg or 527031.3.2881_2.peg

3. anthranilate phosphoribosyltransferase, EC 2.4.2.18
   anthranilate + 5-Phospho-alpha-D-ribose 1-diphosphate => Diphosphate + N-(5-Phospho-D-ribosyl)anthranilate  (cytosol)
   Genes: 527031.3.2882_5.peg

4. phosphoribosylanthranilate isomerase, EC 5.3.1.24
   N-(5-Phospho-D-ribosyl)anthranilate <=> 1-(2-Carboxyphenylamino)-1-deoxy-D-ribulose 5-phosphate  (cytosol)
   Genes: 527031.3.2884_6.peg

5. indole-3-glycerol-phosphate synthase, EC 4.1.1.48
   1-(2-Carboxyphenylamino)-1-deoxy-D-ribulose 5-phosphate + H+ => C-(3-Indolyl)-glycerol 3-phosphate + CO2 + H2O  (cytosol)
   Genes: 527031.3.2883_9.peg

6. tryptophan synthase (indoleglycerol phosphate), EC 4.2.1.20
   C-(3-Indolyl)-glycerol 3-phosphate + L-serine => Glyceraldehyde 3-phosphate + H2O + L-tryptophan  (cytosol)
   Genes: 527031.3.2885_11.peg or 527031.3.2886_10.peg

7. (1S,2R)-1-C-(indol-3-yl)glycerol 3-phosphate, EC 4.2.1.20
   C-(3-Indolyl)-glycerol 3-phosphate <=> Glyceraldehyde 3-phosphate + Indole  (cytosol)
   Genes: trpA [BTHUR0008_RS05815] and trpB [BTHUR0008_RS05810]

8. tryptophan synthase (indole), EC 4.2.1.122, 4.2.1.20
   Indole + L-serine => H2O + L-tryptophan  (cytosol)
   Genes: trpA [BTHUR0008_RS05815] and trpB [BTHUR0008_RS05810]

9. Tryptophan 2-monooxygenase, EC 1.13.12.3
   O2 + L-tryptophan => CO2 + H2O + Indole-3-acetamide  (cytosol)
   Genes: BTHUR0008_RS08885 or BTHUR0008_RS09345

10. L-Tryptophan:Oxygen 2, 3-Oxidoreductase (Decyclizing), EC 1.13.11.11, 1.13.11.52
   O2 + L-tryptophan => N-formyl-L-kynurenine  (cytosol)
   Genes: kynA [BTHUR0008_RS12680]

11. N-Formyl-L-Kynurenine Amidohydrolase, EC 3.5.1.9
   N-formyl-L-kynurenine + H2O => L-kynurenine + Formate + H+  (cytosol)
   Genes: kynB [BTHUR0008_RS12675]

12. Kynurenine 3-Monooxygenase, EC 1.14.13.9
   L-kynurenine + H+ + NADPH + O2 => H2O + 3-hydroxy-L-kynurenine + NADP+  (cytosol)
   Genes: BTHUR0008_RS12770

13. 3-Hydroxy-L-Kynurenine Hydrolase, EC 3.7.1.3
   H2O + 3-hydroxy-L-kynurenine => 3-hydroxyanthranilate + L-alanine  (cytosol)
   Genes: kynU [BTHUR0008_RS12670]

14. anthranilate synthase 2, EC 4.1.3.27
   chorismate + Ammonium => anthranilate + H2O + H+ + Pyruvate  (cytosol)
   Genes: BTHUR0008_RS05790 and trpE [BTHUR0008_RS05785]